Path2Models BMID000000140255: Lysine degradation
Organism: Acinetobacter baumannii (strain ACICU)
14 reactions and 36 genes.
The model assigns no subsystems; reactions are grouped by the KEGG pathway of their KEGG reaction, so a group may be only a fragment of its pathway. Arrows are two-way because the pipeline did not curate directions.

1. (S)-3-Hydroxybutanoyl-CoA hydro-lyase (MNXR1863_i), EC 4.2.1.-, 4.2.1.116, 4.2.1.17, 4.2.1.55
   H2O + crotonoyl-CoA(4-) ⇌ (S)-3-hydroxybutanoyl-CoA(4-)  (intracellular)
   Genes: ACICU_00133 or ACICU_00322 or ACICU_01341 or ACICU_03101 or MetaCyc_GI27_139_MONOMER or MetaCyc_GI27_599_MONOMER or MetaCyc_GI27_936_MONOMER or MetaCyc_GI27_1372_MONOMER or MetaCyc_GI27_1378_MONOMER or MetaCyc_GI27_1379_MONOMER or MetaCyc_GI27_1423_MONOMER or MetaCyc_GI27_1431_MONOMER or MetaCyc_GI27_1446_MONOMER or MetaCyc_GI27_1653_MONOMER or MetaCyc_GI27_2870_MONOMER or MetaCyc_GI27_3265_MONOMER

2. (S)-3-Hydroxybutanoyl-CoA:NAD+ oxidoreductase (MNXR2899_i), EC 1.1.1.157, 1.1.1.211, 1.1.1.35
   H(+) + NADH(2-) + acetoacetyl-CoA(4-) ⇌ (S)-3-hydroxybutanoyl-CoA(4-) + NAD(+)  (intracellular)
   Genes: ACICU_00322 or ACICU_03101 or ACICU_01343 or ACICU_01392

3. 4-Trimethylammoniobutanal:NAD+ 1-oxidoreductase (MNXR6959_i), EC 1.2.1.3, 1.2.1.47
   H2O + NAD(+) + 4-trimethylammoniobutanal ⇌ 2 H(+) + NADH(2-) + 4-(trimethylammonio)butanoate  (intracellular)
   Genes: ACICU_01364 or ACICU_02298

4. Butanoyl-CoA:(acceptor) 2,3-oxidoreductase (MNXR410_i), EC 1.3.1.44, 1.3.8.1, 1.3.99.2
   H(+) + NADH(2-) + crotonoyl-CoA(4-) ⇌ butanoyl-CoA + NAD(+)  (intracellular)
   Genes: ACICU_01667 or ACICU_01944 or ACICU_01945 or ACICU_02533 or ACICU_03213

5. N6-(L-1,3-Dicarboxypropyl)-L-lysine:NAD+ oxidoreductase (MNXR32776_i), EC 1.5.1.9
   H2O + L-saccharopine + NAD(+) ⇌ H(+) + NADH(2-) + allysine zwitterion + L-glutamate  (intracellular)
   Genes: MetaCyc_GI27_1857_MONOMER

6. L-erythro-3,5-diaminohexanoate:NAD+ oxidoreductase (deaminating) (MNXR7279_i), EC 1.4.1.11, 1.4.1.-
   H(+) + NADH(2-) + NH4(+) + (5S)-5-amino-3-oxohexanoic acid zwitterion ⇌ (3S,5S)-3,5-diammoniohexanoate + H2O + NAD(+)  (intracellular)

7. (3S)-3,6-Diaminohexanoate 5,6-aminomutase (MNXR6765_i), EC 5.4.3.3
   (3S)-3,6-diammoniohexanoate ⇌ (3S,5S)-3,5-diammoniohexanoate  (intracellular)

8. Acetyl-CoA:acetyl-CoA C-acetyltransferase (MNXR341_i), EC 2.3.1.16, 2.3.1.9
   CoA + acetoacetyl-CoA(4-) ⇌ 2 acetyl-CoA(4-)  (intracellular)
   Genes: ACICU_01391 or ACICU_01767 or ACICU_02254 or ACICU_03091 or ACICU_03100

9. 2-Oxoadipate:lipoamde 2-oxidoreductase(decarboxylating and acceptor-succinylating) (MNXR48472_i), EC 1.2.4.2
   2 H(+) + 2-oxoadipate(2-) + Enzyme N6-(lipoyl)lysine ⇌ CO(2) + [Dihydrolipoyllysine-residue succinyltransferase] S-glutaryldihydrolipoyllysine  (intracellular)
   Genes: ACICU_02955

10. Glutaryl-CoA:dihydrolipoamide S-succinyltransferase (MNXR15077_i), EC 2.3.1.61
   dihydrolipoylprotein + glutaryl-CoA(5-) ⇌ CoA + [Dihydrolipoyllysine-residue succinyltransferase] S-glutaryldihydrolipoyllysine  (intracellular)
   Genes: ACICU_02954

11. Glutaryl-CoA:(acceptor) 2,3-oxidoreductase (decarboxylating) (MNXR58248_i), EC 1.3.8.6, 1.3.99.7
   CO(2) + crotonoyl-CoA(4-) + a reduced electron-transfer flavoprotein ⇌ Electron-transferring flavoprotein + glutaryl-CoA(5-)  (intracellular)
   Genes: ACICU_00662

12. L-lysine,NADPH:oxygen oxidoreductase (6-hydroxylating) (MNXR6565_i), EC 1.14.13.59
   H2O + N(6)-hydroxy-L-lysine zwitterion + NADP(+) ⇌ dioxygen + NADPH + L-lysinium(1+)  (intracellular)
   Genes: ACICU_02580

13. L-Lysine 2,3-aminomutase (MNXR3345_i), EC 5.4.3.2
   L-lysinium(1+) ⇌ (3S)-3,6-diammoniohexanoate  (intracellular)
   Genes: MetaCyc_GI27_2674_MONOMER

14. L-3-Aminobutyryl-CoA ammonia-lyase (MNXR8615_i), EC 4.3.1.14
   NH4(+) + crotonoyl-CoA(4-) ⇌ L-3-aminobutanoyl-CoA(3-)  (intracellular)